Thiamine metabolism in an organism or community that the file does not name
Subsystem of SRR9220767.asm1 (Gibbons-Lab/2021_microbiome_course_data), a genome-scale metabolic model of an organism or community that the file does not name. It holds 3 reactions and 2 genes.
The model file names no subsystems; reactions are grouped by the subsystem or pathway that their identifiers have in BiGG, VMH, KEGG or MetaCyc, so a group may be only a fragment of its pathway.

reaction | equation | compartment | EC | gene rule | PMID
THMP: Thiamin phosphatase | H2O + Thiamin monophosphate => Phosphate + Thiamin | cytosol | 3.1.3.2 | - | -
TMDPK: Thiamine diphosphokinase | ATP + Thiamin => AMP + H+ + Thiamine diphosphate | cytosol | 2.7.6.2 | k141_8_21 | -
TMN: Thiaminase | H2O + Thiamin => 4-Amino-5-hydroxymethyl-2-methylpyrimidine + 4-Methyl-5-(2-hydroxyethyl)-thiazole + H+ | cytosol | 3.5.99.2 | k141_33_5 | -